Path2Models BMID000000141683: Vitamin B6 metabolism
Organism: Flavobacterium indicum (strain DSM 17447 / CIP 109464 / GPTSA100-9)
8 reactions and 4 genes.
The model assigns no subsystems; reactions are grouped by the KEGG pathway of their KEGG reaction, so a group may be only a fragment of its pathway. Arrows are two-way because the pipeline did not curate directions.

1. Pyridoxamine:oxygen oxidoreductase (deaminating) (MNXR14875_i), EC 1.4.3.5
   H2O + dioxygen + pyridoxaminium(1+) <=> NH4(+) + hydrogen peroxide + pyridoxal  (intracellular)
   Genes: KQS_07180

2. Pyridoxamine-5'-phosphate:oxygen oxidoreductase (deaminating) (MNXR4532_i), EC 1.4.3.5
   H2O + pyridoxamine 5'-phosphate(1-) + dioxygen <=> NH4(+) + pyridoxal 5'-phosphate + hydrogen peroxide  (intracellular)
   Genes: KQS_07180

3. Pyridoxine 5-phosphate:oxygen oxidoreductase (MNXR4138_i), EC 1.4.3.5
   dioxygen + pyridoxine 5'-phosphate(2-) <=> pyridoxal 5'-phosphate + hydrogen peroxide  (intracellular)
   Genes: KQS_07180

4. Pyridoxine:oxygen oxidoreductase (deaminating) (MNXR4540_i), EC 1.1.3.12, 1.4.3.5
   dioxygen + pyridoxine <=> hydrogen peroxide + pyridoxal  (intracellular)
   Genes: KQS_07180

5. Pyridoxine:NADP+ 4-oxidoreductase (MNXR6914_i), EC 1.1.1.65
   H(+) + pyridoxal + NADPH <=> pyridoxine + NADP(+)  (intracellular)
   Genes: KQS_07180

6. NAD-dependent threonine 4-phosphate dehydrogenase (MNXR56517_i), EC 1.1.1.262
   2 H(+) + NADH(2-) + (2S)-2-amino-3-oxo-4-(phosphonatooxy)butanoate <=> 4-(phosphonooxy)-L-threonine + NAD(+)  (intracellular)
   Genes: KQS_12855

7. O-Phospho-4-hydroxy-L-threonine:2-oxoglutarate aminotransferase (MNXR32039_i), EC 2.6.1.52
   2-oxoglutarate + 4-(phosphonooxy)-L-threonine <=> (R)-3-hydroxy-2-oxo-4-(phosphonatoooxy)butanoate + L-glutamate  (intracellular)
   Genes: KQS_09180

8. pyridoxine 5'-phosphate synthase (MNXR8716_i), EC 2.6.99.2
   H(+) + 2 H2O + pyridoxine 5'-phosphate(2-) + phosphate <=> 3-ammonio-2-oxopropyl phosphate(1-) + 1-deoxy-D-xylulose 5-phosphate(2-)  (intracellular)
   Genes: KQS_01930